One subsystem of Path2Models BMID000000142127, a genome-scale metabolic model of Tetrapisispora blattae (strain ATCC 34711 / CBS 6284 / DSM 70876 / NBRC 10599 / NRRL Y-10934 / UCD 77-7): 5 reactions and 3 genes.
The model assigns no subsystems; reactions are grouped by the KEGG pathway of their KEGG reaction, so a group may be only a fragment of its pathway. Arrows are two-way because the pipeline did not curate directions.

1. R07896, EC 1.3.3.6
   FADH2 + OPC4-trans-2-enoyl-CoA ⇌ OPC4-CoA + FAD  (intracellular)
   Genes: POX1

2. R07892, EC 1.3.3.6
   FADH2 + OPC6-trans-2-enoyl-CoA ⇌ OPC6-CoA + FAD  (intracellular)
   Genes: POX1

3. R07888, EC 1.3.3.6
   FADH2 + OPC8-trans-2-enoyl-CoA ⇌ OPC8-CoA + FAD  (intracellular)
   Genes: POX1

4. R07859, EC 3.1.1.4
   alpha-linolenate + 1-acylglycerophosphocholine ⇌ a 1,2-diacyl-sn-glycero-3-phosphocholine + H2O  (intracellular)
   Genes: TGL4 or TBLA0I01620

5. R07860, EC 3.1.1.32
   2-acylglycerophosphocholine + alpha-linolenate ⇌ a 1,2-diacyl-sn-glycero-3-phosphocholine + H2O  (intracellular)
   Genes: TGL4 or TBLA0I01620

Subsystem: alpha-Linolenic acid metabolism